Microbacterium_sp__Leaf320_SEED_model (roschlec/phdproject): Fatty acid biosynthesis
Organism: Microbacterium sp. Leaf320
25 reactions and 16 genes.
The model file names no subsystems; reactions are grouped by the subsystem or pathway that their identifiers have in BiGG, VMH, KEGG or MetaCyc, so a group may be only a fragment of its pathway.

- NADPH + 2 H+ + But-2-enoyl-[acyl-carrier protein] => NADP + Butyryl-ACP in the cytosol_0. Butyryl acyl carrier protein malonyl CoA C acyltransferasedecarboxylating oxoacyl and enoyl reducing and thioester hydrolysing (EC 1.3.1.10), encoded by fig|1736334.4.peg.849.
- Butyryl-ACP + Malonyl-acyl-carrierprotein- => CO2 + 3-Oxohexanoyl-[acp] + ACP in the cytosol_0. butyryl acyl carrier protein malonyl acyl carrier protein C acyltransferase decarboxylating (EC 2.3.1.179, 2.3.1.180, 2.3.1.41), encoded by fig|1736334.4.peg.3434 and fig|1736334.4.peg.3436.
- NADP + D-3-Hydroxyhexanoyl-[acp] <=> NADPH + 3-Oxohexanoyl-[acp] in the cytosol_0. (3R)-3-Hydroxyhexanoyl-[acyl-carrier-protein]:NADP+ oxidoreductase (EC 1.1.1.100, 2.3.1.85, 2.3.1.86), encoded by fig|1736334.4.peg.1197 or fig|1736334.4.peg.1223 or fig|1736334.4.peg.1587 or fig|1736334.4.peg.3684 or fig|1736334.4.peg.3420 or fig|1736334.4.peg.216 or fig|1736334.4.peg.2649 or fig|1736334.4.peg.318.
- CoA + H+ + hexadecanoyl-acp <=> Palmitoyl-CoA + ACP in the cytosol_0. Acyl carrier protein acetyltransferase, encoded by fig|1736334.4.peg.3437.
- H+ + Malonyl-CoA + ACP <=> CoA + Malonyl-acyl-carrierprotein- in the cytosol_0. Malonyl CoA acyl carrier protein S malonyltransferase (EC 2.3.1.39, 2.3.1.85, 2.3.1.86), encoded by fig|1736334.4.peg.3437.
- H+ + Hexanoyl-ACP + Malonyl-acyl-carrierprotein- => CO2 + 3-oxooctanoyl-acp + ACP in the cytosol_0. hexanoyl acyl carrier protein malonyl acyl carrier protein C acyltransferase decarboxylating (EC 2.3.1.179, 2.3.1.180, 2.3.1.41), encoded by fig|1736334.4.peg.3436 and fig|1736334.4.peg.3434.
- NADP + (R)-3-Hydroxyoctanoyl-[acyl-carrier protein] <=> NADPH + H+ + 3-oxooctanoyl-acp in the cytosol_0. (3R)-3-Hydroxyoctanoyl-[acyl-carrier-protein]:NADP+ oxidoreductase (EC 1.1.1.100, 2.3.1.85, 2.3.1.86), encoded by fig|1736334.4.peg.318 or fig|1736334.4.peg.1587 or fig|1736334.4.peg.3420 or fig|1736334.4.peg.3684 or fig|1736334.4.peg.2649 or fig|1736334.4.peg.216 or fig|1736334.4.peg.1197 or fig|1736334.4.peg.1223.
- Acetyl-CoA + ACP <=> CoA + Acetyl-ACP in the cytosol_0. acetyl-CoA:[acyl-carrier-protein] S-acetyltransferase (EC 2.3.1.179, 2.3.1.180, 2.3.1.38), encoded by fig|1736334.4.peg.3434 and fig|1736334.4.peg.3436.
- Malonyl-acyl-carrierprotein- + Acetyl-ACP => CO2 + Acetoacetyl-ACP + ACP in the cytosol_0. Acyl acyl carrier protein malonyl acyl carrier protein C acyltransferase decarboxylating (EC 2.3.1.179, 2.3.1.180, 2.3.1.41), encoded by fig|1736334.4.peg.3434 and fig|1736334.4.peg.3436.
- NADP + (R)-3-Hydroxybutanoyl-[acyl-carrier protein] <=> NADPH + Acetoacetyl-ACP in the cytosol_0. (3R)-3-Hydroxybutanoyl-[acyl-carrier protein]:NADP+ oxidoreductase (EC 1.1.1.100, 2.3.1.85, 2.3.1.86), encoded by fig|1736334.4.peg.1197 or fig|1736334.4.peg.1223 or fig|1736334.4.peg.1587 or fig|1736334.4.peg.3420 or fig|1736334.4.peg.3684 or fig|1736334.4.peg.216 or fig|1736334.4.peg.2649 or fig|1736334.4.peg.318.
- Decanoyl-ACP + Malonyl-acyl-carrierprotein- => CO2 + 3-oxododecanoyl-acp + ACP in the cytosol_0. Decanoyl acyl carrier protein malonyl acyl carrier protein C acyltransferase decarboxylating (EC 2.3.1.179, 2.3.1.180, 2.3.1.41), encoded by fig|1736334.4.peg.3434 and fig|1736334.4.peg.3436.
- NADP + D-3-Hydroxydodecanoyl-[acp] <=> NADPH + 3-oxododecanoyl-acp in the cytosol_0. (3R)-3-Hydroxydodecanoyl-[acyl-carrier-protein]:NADP+ oxidoreductase (EC 1.1.1.100, 2.3.1.85, 2.3.1.86), encoded by fig|1736334.4.peg.1197 or fig|1736334.4.peg.1223 or fig|1736334.4.peg.318 or fig|1736334.4.peg.3420 or fig|1736334.4.peg.1587 or fig|1736334.4.peg.3684 or fig|1736334.4.peg.2649 or fig|1736334.4.peg.216.
- Dodecanoyl-ACP + Malonyl-acyl-carrierprotein- => CO2 + 3-oxotetradecanoyl-acp + ACP in the cytosol_0. dodecanoyl acyl carrier protein malonyl acyl carrier protein C acyltransferase decarboxylating (EC 2.3.1.179, 2.3.1.180, 2.3.1.41), encoded by fig|1736334.4.peg.3436 and fig|1736334.4.peg.3434.
- NADP + HMA <=> NADPH + 3-oxotetradecanoyl-acp in the cytosol_0. 3R 3 Hydroxytetradecanoyl acyl carrier protein NADP plus oxidoreductase (EC 1.1.1.100, 2.3.1.85, 2.3.1.86), encoded by fig|1736334.4.peg.1223 or fig|1736334.4.peg.1197 or fig|1736334.4.peg.216 or fig|1736334.4.peg.2649 or fig|1736334.4.peg.1587 or fig|1736334.4.peg.3420 or fig|1736334.4.peg.3684 or fig|1736334.4.peg.318.
- Myristoyl-ACP + Malonyl-acyl-carrierprotein- => CO2 + 3-oxohexadecanoyl-acp + ACP in the cytosol_0. Tetradecanoyl acyl carrier protein malonyl acyl carrier protein C acyltransferase decarboxylating (EC 2.3.1.179, 2.3.1.180, 2.3.1.41), encoded by fig|1736334.4.peg.3434 and fig|1736334.4.peg.3436.
- NADP + R-3-hydroxypalmitoyl-acyl-carrierprotein- <=> NADPH + 3-oxohexadecanoyl-acp in the cytosol_0. (3R)-3-Hydroxypalmitoyl-[acyl-carrier-protein]:NADP+ oxidoreductase (EC 1.1.1.100, 2.3.1.85, 2.3.1.86), encoded by fig|1736334.4.peg.1197 or fig|1736334.4.peg.1223 or fig|1736334.4.peg.318 or fig|1736334.4.peg.1587 or fig|1736334.4.peg.3684 or fig|1736334.4.peg.3420 or fig|1736334.4.peg.216 or fig|1736334.4.peg.2649.
- Octanoyl-ACP + Malonyl-acyl-carrierprotein- => CO2 + 3-oxodecanoyl-acp + ACP in the cytosol_0. Octanoyl acyl carrier protein malonyl acyl carrier protein C acyltransferase decarboxylating (EC 2.3.1.179, 2.3.1.180, 2.3.1.41), encoded by fig|1736334.4.peg.3434 and fig|1736334.4.peg.3436.
- NADP + (R)-3-Hydroxydecanoyl-[acyl-carrier protein] <=> NADPH + H+ + 3-oxodecanoyl-acp in the cytosol_0. (3R)-3-Hydroxydecanoyl-[acyl-carrier-protein]:NADP+ oxidoreductase (EC 1.1.1.100, 2.3.1.85, 2.3.1.86), encoded by fig|1736334.4.peg.1587 or fig|1736334.4.peg.3420 or fig|1736334.4.peg.3684 or fig|1736334.4.peg.216 or fig|1736334.4.peg.2649 or fig|1736334.4.peg.318 or fig|1736334.4.peg.1197 or fig|1736334.4.peg.1223.
- NADPH + 2 H+ + (2E)-Tetradecenoyl-[acp] => NADP + Myristoyl-ACP in the cytosol_0. Tetradecanoyl acyl carrier protein malonyl CoA C acyltransferasedecarboxylating oxoacyl and enoyl reducing and thioester hydrolysing (EC 1.3.1.10, 2.3.1.85), encoded by fig|1736334.4.peg.849.
- NADPH + 2 H+ + (2E)-Decenoyl-[acp] => NADP + Decanoyl-ACP in the cytosol_0. Decanoyl acyl carrier protein malonyl CoA C acyltransferasedecarboxylating oxoacyl and enoyl reducing and thioester hydrolysing (EC 1.3.1.10, 2.3.1.85), encoded by fig|1736334.4.peg.849.
- NADPH + H+ + (2E)-Hexenoyl-[acp] => NADP + Hexanoyl-ACP in the cytosol_0. Hexanoyl acyl carrier protein oxoacyl and enoyl reducing and thioester hydrolysing (EC 1.3.1.10, 1.3.1.39, 2.3.1.85), encoded by fig|1736334.4.peg.849.
- ATP + CoA + Palmitate => PPi + AMP + H+ + Palmitoyl-CoA in the cytosol_0. Palmitate:CoA ligase (AMP-forming) (EC 6.2.1.3), encoded by fig|1736334.4.peg.782 or fig|1736334.4.peg.1752 or fig|1736334.4.peg.3212 or fig|1736334.4.peg.1712.
- NADPH + H+ + (2E)-Hexadecenoyl-[acp] => NADP + hexadecanoyl-acp in the cytosol_0. Hexadecanoyl acyl carrier protein malonyl CoA C acyltransferasedecarboxylating oxoacyl and enoyl reducing and thioester hydrolysing (EC 1.3.1.10, 2.3.1.85), encoded by fig|1736334.4.peg.849.
- NADPH + 2 H+ + (2E)-Dodecenoyl-[acp] => NADP + Dodecanoyl-ACP in the cytosol_0. Dodecanoyl acyl carrier protein malonyl CoA C acyltransferasedecarboxylating oxoacyl and enoyl reducing and thioester hydrolysing (EC 1.3.1.10, 1.3.1.39, 2.3.1.85), encoded by fig|1736334.4.peg.849.
- NADPH + H+ + (2E)-Octenoyl-[acp] => NADP + Octanoyl-ACP in the cytosol_0. Octanoyl acyl carrier protein malonyl CoA C acyltransferasedecarboxylating oxoacyl and enoyl reducing and thioester hydrolysing (EC 1.3.1.10, 1.3.1.39, 2.3.1.85), encoded by fig|1736334.4.peg.849.